# Thiamine metabolism - Escherichia coli LY180
KEGG pathway ecol00730
Organism: Escherichia coli LY180 (Prokaryotes > Bacteria > Enterobacteria > Escherichia)
Derived from the reference map by orthology, which does not show that the pathway is active here.
Class: Metabolism > Metabolism of cofactors and vitamins

Thiamine biosynthesis, prokaryotes, AIR (+ DXP/tyrosine) => TMP/TPP (module M00127, complete in this genome):
1. Sulfur-carrier protein => Adenylyl-[sulfur-carrier protein]. Sulfur-carrier protein + ATP <=> Adenylyl-[sulfur-carrier protein] + Diphosphate (R07459, EC 2.7.7.73). Catalysed by sulfur carrier protein ThiS adenylyltransferase: LY180_20935.
2. Adenylyl-[sulfur-carrier protein] => Thiocarboxy-[sulfur-carrier protein]. [Enzyme]-S-sulfanylcysteine + Adenylyl-[sulfur-carrier protein] + Reduced acceptor <=> AMP + Thiocarboxy-[sulfur-carrier protein] + [Enzyme]-cysteine + Acceptor (R07461, EC 2.8.1.4). Catalysed by tRNA uracil 4-sulfurtransferase: LY180_02445.
3. New starting compound: L-Tyrosine => Iminoglycine. L-Tyrosine + S-Adenosyl-L-methionine + Reduced acceptor <=> Iminoglycine + 4-Cresol + 5'-Deoxyadenosine + L-Methionine + Acceptor (R10246, EC 4.1.99.19). Catalysed by 2-iminoacetate synthase: thiH (LY180_20920).
4. 1-Deoxy-D-xylulose 5-phosphate + Iminoglycine + Thiocarboxy-[sulfur-carrier protein] => 2-[(2R,5Z)-2-Carboxy-4-methylthiazol-5(2H)-ylidene]ethyl phosphate. 1-Deoxy-D-xylulose 5-phosphate + Iminoglycine + Thiocarboxy-[sulfur-carrier protein] <=> 2-[(2R,5Z)-2-Carboxy-4-methylthiazol-5(2H)-ylidene]ethyl phosphate + Sulfur-carrier protein + 2 H2O (R10247, EC 2.8.1.10). Catalysed by thiazole synthase: LY180_20925.
5. 2-[(2R,5Z)-2-Carboxy-4-methylthiazol-5(2H)-ylidene]ethyl phosphate => 2-(2-Carboxy-4-methylthiazol-5-yl)ethyl phosphate. Reaction R09977. No gene is listed for this step.
6. New starting compound: Aminoimidazole ribotide => 4-Amino-2-methyl-5-(phosphooxymethyl)pyrimidine. Aminoimidazole ribotide + S-Adenosyl-L-methionine <=> 4-Amino-2-methyl-5-(phosphooxymethyl)pyrimidine + 5'-Deoxyadenosine + L-Methionine + Formate + CO (R03472, EC 4.1.99.17). Catalysed by phosphomethylpyrimidine synthase: LY180_20945.
7. 4-Amino-2-methyl-5-(phosphooxymethyl)pyrimidine => 4-Amino-5-hydroxymethyl-2-methylpyrimidine diphosphate. ATP + 4-Amino-2-methyl-5-(phosphooxymethyl)pyrimidine <=> ADP + 4-Amino-5-hydroxymethyl-2-methylpyrimidine diphosphate (R04509, EC 2.7.4.7). Catalysed by hydroxymethylpyrimidine/phosphomethylpyrimidine kinase: LY180_10995.
8. 4-Amino-5-hydroxymethyl-2-methylpyrimidine diphosphate + 2-(2-Carboxy-4-methylthiazol-5-yl)ethyl phosphate => Thiamin monophosphate. 4-Amino-5-hydroxymethyl-2-methylpyrimidine diphosphate + 2-(2-Carboxy-4-methylthiazol-5-yl)ethyl phosphate <=> Thiamin monophosphate + Diphosphate + CO2 (R10712, EC 2.5.1.3). Catalysed by thiamine-phosphate pyrophosphorylase: LY180_20940.
9. Thiamin monophosphate => Thiamin diphosphate. ATP + Thiamin monophosphate <=> ADP + Thiamin diphosphate (R00617, EC 2.7.4.16). Catalysed by thiamine-monophosphate kinase: LY180_02415.

Thiamine salvage pathway, HMP/HET => TMP (module M00899, complete in this genome):
1. 5-(2-Hydroxyethyl)-4-methylthiazole => 4-Methyl-5-(2-phosphooxyethyl)thiazole. ATP + 5-(2-Hydroxyethyl)-4-methylthiazole <=> ADP + 4-Methyl-5-(2-phosphooxyethyl)thiazole (R04448, EC 2.7.1.50). Catalysed by hydroxyethylthiazole kinase: LY180_11000.
2. New starting compound: 4-Amino-5-hydroxymethyl-2-methylpyrimidine => 4-Amino-2-methyl-5-(phosphooxymethyl)pyrimidine. ATP + 4-Amino-5-hydroxymethyl-2-methylpyrimidine <=> ADP + 4-Amino-2-methyl-5-(phosphooxymethyl)pyrimidine (R03471, EC 2.7.1.49). Catalysed by hydroxymethylpyrimidine/phosphomethylpyrimidine kinase: LY180_10995.
3. 4-Amino-2-methyl-5-(phosphooxymethyl)pyrimidine => 4-Amino-5-hydroxymethyl-2-methylpyrimidine diphosphate. Reaction R04509 (LY180_10995), as in step 7 of module M00127.
4. 4-Amino-5-hydroxymethyl-2-methylpyrimidine diphosphate + 4-Methyl-5-(2-phosphooxyethyl)thiazole => Thiamin monophosphate. 4-Amino-5-hydroxymethyl-2-methylpyrimidine diphosphate + 4-Methyl-5-(2-phosphooxyethyl)thiazole <=> Diphosphate + Thiamin monophosphate (R03223, EC 2.5.1.3). Catalysed by thiamine-phosphate pyrophosphorylase: LY180_20940.

Further reactions:
Thiamin monophosphate => Thiamine. Thiamin monophosphate + H2O <=> Thiamine + Orthophosphate (R02135, EC 3.1.3.1, 3.1.3.100). Catalysed by alkaline phosphatase: LY180_02240; ribosome biogenesis GTPase / thiamine phosphate phosphatase: LY180_21865.
Thiamin diphosphate => Thiamin monophosphate. Thiamin diphosphate + H2O <=> Thiamin monophosphate + Orthophosphate (R00615, EC 3.6.1.-). Catalysed by ribosome biogenesis GTPase / thiamine phosphate phosphatase: LY180_21865.
Thiamin diphosphate => Thiamin triphosphate. Thiamin diphosphate + ADP <=> Thiamin triphosphate + AMP (R11319, EC 2.7.4.3). Catalysed by adenylate kinase: adk (LY180_02710).
Thiamine => Thiamin monophosphate. ATP + Thiamine <=> ADP + Thiamin monophosphate (R02134, EC 2.7.1.89). Catalysed by thiamine kinase: thiK (LY180_05735).
D-Glyceraldehyde 3-phosphate + Pyruvate => 1-Deoxy-D-xylulose 5-phosphate. Pyruvate + D-Glyceraldehyde 3-phosphate <=> 1-Deoxy-D-xylulose 5-phosphate + CO2 (R05636, EC 2.2.1.7). Catalysed by 1-deoxy-D-xylulose-5-phosphate synthase: LY180_02430.
[Enzyme]-cysteine + L-Cysteine => [Enzyme]-S-sulfanylcysteine. [Enzyme]-cysteine + L-Cysteine <=> [Enzyme]-S-sulfanylcysteine + L-Alanine (R07460, EC 2.8.1.7). Catalysed by cysteine desulfurase: LY180_12970.

Modules complete in this genome:
Thiamine biosynthesis, prokaryotes, AIR (+ DXP/tyrosine) => TMP/TPP (M00127)
Thiamine salvage pathway, HMP/HET => TMP (M00899)
